A KEGG organism pathway
Organism: Pseudomonas chlororaphis subsp. aurantiaca (Prokaryotes > Bacteria > other Gammaproteobacteria > Pseudomonas)
The steps and any description are KEGG's general ones. This genome's genes are matched to them by orthology.

Genes:
JM49_21655: heat shock protein 90 [K04079]
JM49_03050: tRNA-Met [K14230]
JM49_05490: tRNA-Met [K14230]
JM49_23940: tRNA-Met [K14230]
JM49_23945: tRNA-Met [K14230]
JM49_26115: tRNA-Met [K14230]
dnaK (JM49_26185): molecular chaperone DnaK [K04043]
groEL (JM49_07025): molecular chaperone GroEL [K04077; EC 5.6.1.7]
JM49_01490: calcium transporter ChaC [K07232; EC 4.3.2.7]

The pathway described above: Integrated stress response (ISR) signaling pathway - Pseudomonas chlororaphis subsp. aurantiaca
KEGG pathway pcp04156
Class: Cellular Processes > Cell growth and death
